Nicotinate and nicotinamide metabolism - Chlamydia trachomatis L2b/Canada2
KEGG pathway ctln00760
Organism: Chlamydia trachomatis L2b/Canada2 (Prokaryotes > Bacteria > Chlamydiota > Chlamydia)
Genes are placed on KEGG's reference pathway by orthology. The organism may not use every step.
Class: Metabolism > Metabolism of cofactors and vitamins

Reactions:
  Nicotinate D-ribonucleotide => Nicotinate D-ribonucleoside. Nicotinate D-ribonucleotide + H2O <=> Nicotinate D-ribonucleoside + Orthophosphate (R03346, EC 3.1.3.5). Catalysed by 5'/3'-nucleotidase: L2BCAN2_00222.
  Nicotinamide D-ribonucleotide => Nicotinamide-beta-riboside. Nicotinamide D-ribonucleotide + H2O <=> Nicotinamide-beta-riboside + Orthophosphate (R02323, EC 3.1.3.5). Catalysed by 5'/3'-nucleotidase: L2BCAN2_00222.
